One subsystem of AGORA2 Coprococcus nov ERR1203948, a genome-scale metabolic model of Coprococcus nov ERR1203948, version 2.01: 11 reactions and 11 genes.

- ATP + 5-Phospho-alpha-D-ribose 1-diphosphate -> Diphosphate + 1-(5-Phosphoribosyl)-ATP in the cytosol. ATP phosphoribosyltransferase (EC 2.4.2.17), encoded by ERR1203948.contigs.RAST.CDS.1361 or (ERR1203948.contigs.RAST.CDS.1362 and unknown gene).
- H2O + 1-(5-Phosphoribosyl)-ATP -> H+ + Diphosphate + 1-(5-Phosphoribosyl)-AMP in the cytosol. phosphoribosyl-ATP pyrophosphatase (EC 3.6.1.31), encoded by ERR1203948.contigs.RAST.CDS.1358 and ERR1203948.contigs.RAST.CDS.1358.
- H2O + 1-(5-Phosphoribosyl)-AMP -> 1-(5-Phosphoribosyl)-5-[(5-phosphoribosylamino)methylideneamino]imidazole-4-carboxamide in the cytosol. phosphoribosyl-AMP cyclohydrolase (EC 3.5.4.19), encoded by ERR1203948.contigs.RAST.CDS.1358 and ERR1203948.contigs.RAST.CDS.1358.
- 1-(5-Phosphoribosyl)-5-[(5-phosphoribosylamino)methylideneamino]imidazole-4-carboxamide <-> 5-[(5-phospho-1-deoxyribulos-1-ylamino)methylideneamino]-1-(5-phosphoribosyl)imidazole-4-carboxamide in the cytosol. 1-(5-phosphoribosyl)-5-[(5-phosphoribosylamino)methylideneamino)imidazole-4-carboxamide isomerase (EC 5.3.1.16), encoded by ERR1203948.contigs.RAST.CDS.3042 or ERR1203948.contigs.RAST.CDS.1358.
- L-glutamine + 5-[(5-phospho-1-deoxyribulos-1-ylamino)methylideneamino]-1-(5-phosphoribosyl)imidazole-4-carboxamide -> 5-Amino-1-(5-Phospho-D-ribosyl)imidazole-4-carboxamide + D-erythro-1-(Imidazol-4-yl)glycerol 3-phosphate + L-glutamate + H+ in the cytosol. Imidazole-glycerol-3-phosphate synthase (EC 2.4.2.-), encoded by ERR1203948.contigs.RAST.CDS.367 and ERR1203948.contigs.RAST.CDS.366.
- D-erythro-1-(Imidazol-4-yl)glycerol 3-phosphate -> H2O + 3-(Imidazol-4-yl)-2-oxopropyl phosphate in the cytosol. imidazoleglycerol-phosphate dehydratase (EC 4.2.1.19), encoded by ERR1203948.contigs.RAST.CDS.1359.
- 2-Oxoglutarate + L-Histidinol phosphate <-> L-glutamate + 3-(Imidazol-4-yl)-2-oxopropyl phosphate in the cytosol. Histidinol-phosphate aminotransferase (EC 2.6.1.9), encoded by unknown gene and ERR1203948.contigs.RAST.CDS.2774.
- H2O + L-Histidinol phosphate -> L-Histidinol + phosphate in the cytosol. histidinol-phosphatase (EC 3.1.3.15), encoded by ERR1203948.contigs.RAST.CDS.283.
- L-Histidinol + NAD+ <-> H+ + L-Histidinal + NADH in the cytosol. L-histidinol:NAD+ oxidoreductase, encoded by ERR1203948.contigs.RAST.CDS.1360.
- H2O + L-Histidinal + NAD+ -> 2 H+ + L-histidine + NADH in the cytosol. L-histidinal:NAD+ oxidoreductase, encoded by ERR1203948.contigs.RAST.CDS.1360.
- H2O + imidazole-4-acetaldehyde + NAD+ -> 2 H+ + imidazol-4-ylacetate + NADH in the cytosol. Imidazole Acetaldeyde Dehydrogenase (EC 1.2.1.3), encoded by ERR1203948.contigs.RAST.CDS.1932.

Genes: ERR1203948.contigs.RAST.CDS.1361, ERR1203948.contigs.RAST.CDS.1362, ERR1203948.contigs.RAST.CDS.1360, ERR1203948.contigs.RAST.CDS.283, ERR1203948.contigs.RAST.CDS.2774, ERR1203948.contigs.RAST.CDS.367, ERR1203948.contigs.RAST.CDS.366, ERR1203948.contigs.RAST.CDS.1359, ERR1203948.contigs.RAST.CDS.1932, ERR1203948.contigs.RAST.CDS.1358, ERR1203948.contigs.RAST.CDS.3042

Subsystem: Histidine metabolism